AGORA2 Bacteroides sp 3 1 19: CoA synthesis
Organism: Bacteroides sp 3 1 19
11 reactions and 11 genes.

- apoprotein + CoA -> acyl carrier protein + H+ + adenosine 3,5-bismonophosphate(4-) in the cytosol. acyl-carrier protein synthase (EC 2.7.8.7), no gene assigned.
- 3-methyl-2-oxobutanoate + H2O + 5,10-Methylenetetrahydrofolate -> 2-Dehydropantoate + 5,6,7,8-Tetrahydrofolate in the cytosol. 3-methyl-2-oxobutanoate hydroxymethyltransferase (EC 2.1.2.11), encoded by 469592.4.1614.peg.
- 2-Dehydropantoate + H+ + NADPH -> NADP+ + (R)-Pantoate in the cytosol. 2-dehydropantoate 2-reductase (EC 1.1.1.169), encoded by 469592.4.1229.peg.
- beta-alanine + ATP + (R)-Pantoate -> AMP + H+ + (R)-Pantothenate + Diphosphate in the cytosol. pantothenate synthase (EC 6.3.2.1), encoded by 469592.4.3494.peg.
- ATP + (R)-Pantothenate -> D-4-Phosphopantothenate + ADP + H+ in the cytosol. Pantothenate Kinase (EC 2.7.1.33), encoded by 469592.4.2051_8.peg or 469592.4.3461_9.peg.
- D-4-Phosphopantothenate + ATP + L-cysteine -> N-((R)-4-Phosphopantothenoyl)-L-cysteine + AMP + H+ + Diphosphate in the cytosol. Phosphopantothenate-Cysteine Ligase (EC 6.3.2.-, 6.3.2.5), encoded by 469592.4.peg.1504.
- N-((R)-4-Phosphopantothenoyl)-L-cysteine + H+ -> CO2 + Pantetheine 4-phosphate in the cytosol. Phosphopantothenoylcysteine Decarboxylase (EC 4.1.1.36), encoded by 469592.4.1504.peg.
- ATP + H+ + Pantetheine 4-phosphate -> Dephospho-CoA + Diphosphate in the cytosol. Phosphopantetheine Adenylyltransferase (Ec 2.7.7.3), encoded by 469592.4.1278_16.peg or 469592.4.2045_16.peg or 469592.4.216_15.peg.
- ATP + Dephospho-CoA -> ADP + CoA + H+ in the cytosol. Dephospho Coenzyme A Kinase (EC 2.7.1.24), encoded by 469592.4.2443_12.peg.
- ATP + pantetheine <-> ADP + H+ + Pantetheine 4-phosphate in the cytosol. ATP:Pantothenate 4-Phosphotransferase (EC 2.7.1.33), encoded by 469592.4.2051_8.peg or 469592.4.3461_9.peg.
- D-4-Phosphopantothenate + CTP + L-cysteine -> N-((R)-4-Phosphopantothenoyl)-L-cysteine + CMP + H+ + Diphosphate in the cytosol. (R)-4-Phosphopantothenate:L-Cysteine Ligase Ec:6.3.2.5, encoded by 469592.4.1504.peg.